AGORA 1.03 Brochothrix thermosphacta DSM 20171 = FSL F6-1036: Histidine metabolism
Organism: Brochothrix thermosphacta DSM 20171 = FSL F6-1036
15 reactions and 16 genes.

reaction | equation | compartment | EC | gene rule | PMID
ATPPRT: ATP phosphoribosyltransferase | ATP + 5-Phospho-alpha-D-ribose 1-diphosphate => Diphosphate + 1-(5-Phosphoribosyl)-ATP | cytosol | 2.4.2.17 | g.240107.CDS.368 or (g.240107.CDS.231 and unknown gene) | -
PRATPP: phosphoribosyl-ATP pyrophosphatase | H2O + 1-(5-Phosphoribosyl)-ATP => H+ + Diphosphate + 1-(5-Phosphoribosyl)-AMP | cytosol | 3.6.1.31 | (g.240107.CDS.559 or g.240107.CDS.480) and (g.240107.CDS.480 or g.240107.CDS.559) | -
PRAMPC: phosphoribosyl-AMP cyclohydrolase | H2O + 1-(5-Phosphoribosyl)-AMP => 1-(5-Phosphoribosyl)-5-[(5-phosphoribosylamino)methylideneamino]imidazole-4-carboxamide | cytosol | 3.5.4.19 | (g.240107.CDS.480 or g.240107.CDS.559) and (g.240107.CDS.559 or g.240107.CDS.480) | -
PRMICI: 1-(5-phosphoribosyl)-5-[(5-phosphoribosylamino)methylideneamino)imidazole-4-carboxamide isomerase | 1-(5-Phosphoribosyl)-5-[(5-phosphoribosylamino)methylideneamino]imidazole-4-carboxamide <=> 5-[(5-phospho-1-deoxyribulos-1-ylamino)methylideneamino]-1-(5-phosphoribosyl)imidazole-4-carboxamide | cytosol | 5.3.1.16 | g.240107.CDS.678 | -
IG3PS: Imidazole-glycerol-3-phosphate synthase | L-glutamine + 5-[(5-phospho-1-deoxyribulos-1-ylamino)methylideneamino]-1-(5-phosphoribosyl)imidazole-4-carboxamide => 5-Amino-1-(5-Phospho-D-ribosyl)imidazole-4-carboxamide + D-erythro-1-(Imidazol-4-yl)glycerol 3-phosphate + L-glutamate(1-) + H+ | cytosol | 2.4.2.-, 4.1.3.-, 4.3.2. | g.240107.CDS.179 and g.240107.CDS.784 | -
IGPDH: imidazoleglycerol-phosphate dehydratase | D-erythro-1-(Imidazol-4-yl)glycerol 3-phosphate => H2O + 3-(Imidazol-4-yl)-2-oxopropyl phosphate | cytosol | 4.2.1.19 | g.240107.CDS.900 | -
HSTPTr: Histidinol-phosphate aminotransferase (EC 2.6.1.9) | 2-Oxoglutarate + L-Histidinol phosphate <=> L-glutamate(1-) + 3-(Imidazol-4-yl)-2-oxopropyl phosphate | cytosol | 2.6.1.9 | g.240107.CDS.169 and g.240107.CDS.169 | -
NFORGLUAH: Nforglu[c] amidohydrolase | H2O + N-Formyl-L-glutamate <=> Formate + L-glutamate(1-) | cytosol | 3.5.1.68 | g.240107.CDS.1735 | -
FGLU: formimidoylglutamase | N-Formimidoyl-L-glutamate + H2O + H+ => Formamide + L-glutamate(1-) | cytosol | 3.5.3.8 | g.240107.CDS.59 | -
HISTP: histidinol-phosphatase | H2O + L-Histidinol phosphate => L-Histidinol + phosphate | cytosol | 3.1.3.15 | g.240107.CDS.1085 or g.240107.CDS.923 | -
HISTD: histidinol dehydrogenase | H2O + L-Histidinol + 2 NAD+ => 3 H+ + L-histidine + 2 NADH | cytosol | 1.1.1.23 | g.240107.CDS.468 | -
HISTDOX: L-histidinol:NAD+ oxidoreductase | L-Histidinol + NAD+ <=> H+ + L-Histidinal + NADH | cytosol | - | g.240107.CDS.468 or g.240107.CDS.468 | -
HISTLOX: L-histidinal:NAD+ oxidoreductase | H2O + L-Histidinal + NAD+ => 2 H+ + L-histidine + NADH | cytosol | - | g.240107.CDS.468 or g.240107.CDS.468 | -
IMACTD: Imidazole Acetaldeyde Dehydrogenase | H2O + imidazole-4-acetaldehyde + NAD+ => 2 H+ + imidazol-4-ylacetate + NADH | cytosol | 1.2.1.3 | g.240107.CDS.1303 | -
INHINDH: iad[c] amidohydrolase | H2O + Indole-3-acetamide => indole-3-acetate + Ammonium | cytosol | - | g.240107.CDS.457 | -